One subsystem of 160490.10 (emmamglass/Bacterial_Pathogens_GENRE_Database), a genome-scale metabolic model of Streptococcus pyogenes M1 GAS: 7 reactions and 10 genes.
The model file names no subsystems; reactions are grouped by the subsystem or pathway that their identifiers have in BiGG, VMH, KEGG or MetaCyc, so a group may be only a fragment of its pathway.
Identifiers like bcl:ABC0020 are KEGG genes, often of other species, which seem to stand in for this genome's matching genes.

- Ectoine + H2O <=> (2S)-2-acetamido-4-aminobutanoate in the cytosol. R09800 (EC 3.5.4.44), encoded by bcl:ABC0020 or cace:CACET_c38080.
- phosphoserine + H2O => Phosphate + L-Serine in the cytosol. L-O-Phosphoserine phosphohydrolase (EC 3.1.3.3), encoded by obj:EIO64_02585 or pmg:P9301_05411.
- L-Serine + Tetrahydrofolate <=> H2O + Glycine + 5-10-Methylenetetrahydrofolate in the cytosol. 5,10-Methylenetetrahydrofolate:glycine hydroxymethyltransferase (EC 2.1.2.1), encoded by spy:SPy_1145.
- L-Serine => NH3 + Pyruvate in the cytosol. L-Serine Ammonia-Lyase (EC 4.2.1.13, 4.3.1.17, 4.3.1.19), encoded by spy:SPy_2190 or spy:SPy_2189.
- 4-Phospho-L-aspartate + NADPH + H+ <=> NADP + Phosphate + L-Aspartate4-semialdehyde in the cytosol. Aspartate-Semialdehyde Dehydrogenase (EC 1.2.1.11), encoded by kci:CKCE_0405.
- L-Aspartate4-semialdehyde + L-Glutamate <=> 2-Oxoglutarate + L-2,4-Diaminobutyrate in the cytosol. L-2,4-diaminobutyrate:2-oxoglutarate 4-aminotransferase (EC 2.6.1.-, 2.6.1.76), encoded by thk:CCZ27_04215.
- Dihydrolipolprotein + NAD <=> Lipoylprotein + NADH + H+ in the cytosol. dihydrolipoylprotein:NAD+ oxidoreductase (EC 1.8.1.4), encoded by spy:SPy_1031.

Genes: thk:CCZ27_04215, spy:SPy_1145, bcl:ABC0020, cace:CACET_c38080, spy:SPy_2190, spy:SPy_2189, obj:EIO64_02585, pmg:P9301_05411, kci:CKCE_0405, spy:SPy_1031

Subsystem: Glycine, serine and threonine metabolism